SGB_006 (petemeng/metagenomics-best-practices): L-valine degradation II
Organism: an organism or community that the file does not name
24 reactions and 6 genes.

1. Ethanol:NAD+ oxidoreductase, EC 1.1.1.1
   NAD + Ethanol ⇌ H+ + NADH + Acetaldehyde  (cytosol)
   Genes: SGB_006__k141_11288_1 or SGB_006__k141_39141_3 or SGB_006__k141_8422_6

2. Glycerol:NAD+ oxidoreductase, EC 1.1.1.1
   NAD + Glycerol ⇌ H+ + NADH + D-Glyceraldehyde  (cytosol)
   Genes: SGB_006__k141_11288_1 or SGB_006__k141_39141_3 or SGB_006__k141_8422_6

3. L-Leucine:2-oxoglutarate aminotransferase, EC 2.6.1.6, 2.6.1.42
   2-Oxoglutarate + L-Leucine ⇌ L-Glutamate + 4MOP  (cytosol)
   Genes: SGB_006__k141_12760_2 or SGB_006__k141_36432_2 or SGB_006__k141_54292_2

4. L-Valine:2-oxoglutarate aminotransferase, EC 2.6.1.6, 2.6.1.42
   2-Oxoglutarate + L-Valine ⇌ L-Glutamate + 3-Methyl-2-oxobutanoate  (cytosol)
   Genes: SGB_006__k141_12760_2 or SGB_006__k141_36432_2 or SGB_006__k141_54292_2

5. L-Isoleucine:2-oxoglutarate aminotransferase, EC 2.6.1.6, 2.6.1.42
   2-Oxoglutarate + L-Isoleucine ⇌ L-Glutamate + 3MOP  (cytosol)
   Genes: SGB_006__k141_12760_2 or SGB_006__k141_36432_2 or SGB_006__k141_54292_2

6. (3S)-3-Methyl-2-oxopentanoate carboxy-lyase, EC 4.1.1.72
   H+ + 3MOP → CO2 + 2-Methylbutanal  (cytosol)

7. Retinol:NAD+ oxidoreductase, EC 1.1.1.1
   NAD + Retinol ⇌ H+ + NADH + Retinal  (cytosol)
   Genes: SGB_006__k141_11288_1 or SGB_006__k141_39141_3 or SGB_006__k141_8422_6

8. (R)-Mevalonate:NAD+ oxidoreductase, EC 1.1.1.1
   NADH + Mevaldate → NAD + Mevalonic acid  (cytosol)
   Genes: SGB_006__k141_11288_1 or SGB_006__k141_39141_3 or SGB_006__k141_8422_6

9. Propane-1,3-diol:NAD+ 1-oxidoreductase, EC 1.1.1.1
   H+ + NADH + Propanal ⇌ NAD + Optal  (cytosol)
   Genes: SGB_006__k141_11288_1 or SGB_006__k141_39141_3 or SGB_006__k141_8422_6

10. Phenylethylalcohol:NAD+ oxidoreductase, EC 1.1.1.1
   NAD + 2-phenylethanol ⇌ H+ + NADH + alpha-Tolualdehyde  (cytosol)
   Genes: SGB_006__k141_11288_1 or SGB_006__k141_39141_3 or SGB_006__k141_8422_6

11. 4-Hydroxyphenylethanol:NAD+ oxidoreductase, EC 1.1.1.1
   NAD + Tyrosol ⇌ H+ + NADH + 4-Hydroxyphenylacetaldehyde  (cytosol)
   Genes: SGB_006__k141_11288_1 or SGB_006__k141_39141_3 or SGB_006__k141_8422_6

12. rxn03282, EC 1.1.1.1
   NAD + 5beta-Cholestane-3alpha,7alpha,26-triol ⇌ H+ + NADH + 3alpha,7alpha-Dihydroxy-5beta-cholestan-26-al  (cytosol)
   Genes: SGB_006__k141_11288_1 or SGB_006__k141_39141_3 or SGB_006__k141_8422_6

13. 3,4-Dihydroxyphenylethyleneglycol:NAD+ oxidoreductase, EC 1.1.1.1
   NAD + 3,4-Dihydroxyphenylethyleneglycol ⇌ H+ + NADH + 3,4-Dihydroxymandelaldehyde  (cytosol)
   Genes: SGB_006__k141_11288_1 or SGB_006__k141_39141_3 or SGB_006__k141_8422_6

14. 3-Methylbutanol:NAD(P) oxidoreductase, EC 1.1.1.1
   NAD + Isoamyl alcohol ⇌ H+ + NADH + 3-Methylbutanal  (cytosol)
   Genes: SGB_006__k141_11288_1 or SGB_006__k141_39141_3 or SGB_006__k141_8422_6

15. 1-hydroxymethylnaphthalene:NAD+ oxidoreductase, EC 1.1.1.1
   NAD + 1-Naphthalenemethanol ⇌ H+ + NADH + 1-Naphthaldehyde  (cytosol)
   Genes: SGB_006__k141_11288_1 or SGB_006__k141_39141_3 or SGB_006__k141_8422_6

16. (2-naphthyl)methanol:NAD+ oxidoreductase, EC 1.1.1.1
   NAD + (2-Naphthyl)methanol ⇌ H+ + NADH + 2-Naphthaldehyde  (cytosol)
   Genes: SGB_006__k141_11288_1 or SGB_006__k141_39141_3 or SGB_006__k141_8422_6

17. Trichloroethanol:NAD+ oxidoreductase, EC 1.1.1.1
   H+ + NADH + Chloral hydrate → H2O + NAD + Trichloroethanol  (cytosol)
   Genes: SGB_006__k141_11288_1 or SGB_006__k141_39141_3 or SGB_006__k141_8422_6

18. alcophosphamide:NAD+ oxidoreductase, EC 1.1.1.1
   H+ + NADH + Aldophosphamide ⇌ NAD + Alcophosphamide  (cytosol)
   Genes: SGB_006__k141_11288_1 or SGB_006__k141_39141_3 or SGB_006__k141_8422_6

19. 2-phenyl-1,3-propanediol monocarbamate:NAD+ oxidoreductase, EC 1.1.1.1
   NAD + 2-Phenyl-1,3-propanediol monocarbamate ⇌ H+ + NADH + 3-Carbamoyl-2-phenylpropionaldehyde  (cytosol)
   Genes: SGB_006__k141_11288_1 or SGB_006__k141_39141_3 or SGB_006__k141_8422_6

20. 4-hydroxy-5-phenyltetrahydro-1,3-oxazin-2-one:NAD+ oxidoreductase, EC 1.1.1.1
   NAD + 4-Hydroxy-5-phenyltetrahydro-1,3-oxazin-2-one ⇌ H+ + NADH + 5-Phenyl-1,3-oxazinane-2,4-dione  (cytosol)
   Genes: SGB_006__k141_11288_1 or SGB_006__k141_39141_3 or SGB_006__k141_8422_6

21. 3-Methyl-2-oxobutanoate decarboxylase, EC 4.1.1.72
   CO2 + 2-methylpropanal → H+ + 3-Methyl-2-oxobutanoate  (cytosol)

22. aldehyde dehydrogenase (isobutyl alcohol, NAD), EC 1.1.1.1
   H+ + NADH + 2-methylpropanal → NAD + Isobutyl alcohol  (cytosol)
   Genes: SGB_006__k141_11288_1 or SGB_006__k141_39141_3 or SGB_006__k141_8422_6

23. trans-3-Chloro-2-propene-1-ol:NAD+ oxidoreductase, EC 1.1.1.1
   NAD + trans-3-Chloro-2-propene-1-ol ⇌ H+ + NADH + 3-Chloroallyl aldehyde  (cytosol)
   Genes: SGB_006__k141_11288_1 or SGB_006__k141_39141_3 or SGB_006__k141_8422_6

24. cis-3-Chloro-2-propene-1-ol:NAD+ oxidoreductase, EC 1.1.1.1
   NAD + cis-3-Chloro-2-propene-1-ol ⇌ H+ + NADH + cis-3-Chloroallyl aldehyde  (cytosol)
   Genes: SGB_006__k141_11288_1 or SGB_006__k141_39141_3 or SGB_006__k141_8422_6

Genes: SGB_006__k141_11288_1, SGB_006__k141_39141_3, SGB_006__k141_8422_6, SGB_006__k141_12760_2, SGB_006__k141_36432_2, SGB_006__k141_54292_2